AGORA2 Ruminococcus bicirculans ERR2221172: Reactions with no subsystem
Organism: Ruminococcus bicirculans ERR2221172
3 reactions and 8 genes.

reaction | equation | compartment | EC | gene rule | PMID
ATPS4: ATP synthase (four protons for one ATP) | ADP [cytosol] + 4 H+ [extracellular space] + phosphate [cytosol] → ATP [cytosol] + H2O [cytosol] + 3 H+ [cytosol] | several | 3.6.3.14 | unknown gene and (ERR2221172.contigs.RAST.CDS.450 or ERR2221172.contigs.RAST.CDS.2533) and unknown genes and (ERR2221172.contigs.RAST.CDS.448 or ERR2221172.contigs.RAST.CDS.2530) and (ERR2221172.contigs.RAST.CDS.449 or ERR2221172.contigs.RAST.CDS.2531) and unknown gene and (ERR2221172.contigs.RAST.CDS.451 or ERR2221172.contigs.RAST.CDS.2534) | -
FRDO: frdo | Reduced ferredoxin + NADP+ → Oxidized ferredoxin + H+ + NADPH | cytosol | 1.18.1.2 | - | -
bio1 | 0.0030965 10-Formyltetrahydrofolate + 0.0030965 2-Demethylmenaquinone 8 + 0.0030965 5-Methyltetrahydrofolate + 0.0030965 acyl carrier protein + 0.025011 Peptidoglycan polymer (n subunits) + 0.0030965 Adenosylcobalamin + 0.42793 L-alanine + 0.0030965 S-Adenosyl-L-methionine + 0.2467 L-arginine + 0.20083 L-asparagine + 0.20083 L-aspartate + 40.1102 ATP + 0.0030965 calcium(2+) + 0.0030965 Chloride + 0.010648 cardiolipin (tetraoctadecanoyl, n-C18:0) + 0.010648 cardiolipin (14-methyl-hexadecanoyl, anteiso-C17) + 0.010648 cardiolipin (15-methyl-hexadecanoyl, iso-C17) + 0.0030965 CoA + 0.0030965 Co2+ + 0.084104 CTP + 0.0030965 Cu2+ + 0.076147 L-cysteine + 0.018392 dATP + 0.013652 dCTP + 0.013652 dGTP + DNA replication + 0.018392 dTTP + 0.0030965 FAD + 0.0030965 Fe2+ + 0.0030965 Fe3+ + 0.21909 L-glutamine + 0.21909 L-glutamate + 0.50987 Glycine + 0.001806 glycerol teichoic acid (n=45), linked, unsubstituted + 0.001806 glycerol teichoic acid (n=45), linked, D-ala substituted + 0.001806 glycerol teichoic acid (n=45), linked, glucose substituted + 0.0030965 Reduced glutathione + 0.13541 GTP + 35.5403 H2O + 0.079264 L-histidine + 0.2418 L-isoleucine + 0.0030965 potassium + 0.37539 L-leucine + 0.28544 L-lysine + 0.1278 L-methionine + 0.0030965 magnesium + 0.0030965 Mn2+ + 0.0030965 Menaquinone 8 + 0.0030965 NAD+ + 0.0030965 NADP+ + 0.010648 phosphatidylethanolamine (dioctadecanoyl, n-C18:0) + 0.010648 Phosphatidylethanolamine (14-methyl-hexadecanoyl, anteiso-C17) + 0.010648 Phosphatidylethanolamine (15-methyl-hexadecanoyl, iso-C17) + 0.010648 Phosphatidylglycerol (dioctadecanoyl, n-C18:0) + 0.010648 Phosphatidylglycerol (14-methyl-hexadecanoyl, anteiso-C17) + 0.010648 Phosphatidylglycerol (15-methyl-hexadecanoyl, iso-C17) + 0.15452 L-phenylalanine + 0.0030965 Protoheme + 0.18435 L-proline + Protein biosynthesis + 0.0030965 Putrescine + 0.0030965 Pyridoxal 5-phosphate + 0.0030965 Ubiquinone-8 + 0.0030965 Riboflavin + RNA transcription + 0.17946 L-serine + 0.0030965 Siroheme + 0.0030965 sulfate + 0.0030965 Spermidine + 0.001885 minor teichoic acid (acetylgalactosamine glucose phosphate, n=30) + 0.0030965 5,6,7,8-Tetrahydrofolate + 0.0030965 Thiamine diphosphate + 0.21107 L-threonine + 0.047202 L-tryptophan + 0.12068 L-tyrosine + 0.025011 Undecaprenyl diphosphate + 0.090832 UTP + 0.35223 L-valine + 0.0030965 Zinc → 0.025011 Peptidoglycan polymer (n-1 subunits) + 40 ADP + 0.0030965 apoprotein + Produced biomass + 0.0030965 Cobinamide + 0.0030965 5,6-Dimethylbenzimidazole + 40 H+ + 39.9969 phosphate + 0.48461 Diphosphate | cytosol | - | - | -

Genes: ERR2221172.contigs.RAST.CDS.450, ERR2221172.contigs.RAST.CDS.2533, ERR2221172.contigs.RAST.CDS.448, ERR2221172.contigs.RAST.CDS.2530, ERR2221172.contigs.RAST.CDS.449, ERR2221172.contigs.RAST.CDS.2531, ERR2221172.contigs.RAST.CDS.451, ERR2221172.contigs.RAST.CDS.2534